Taurine and hypotaurine metabolism in Gardnerella vaginalis
Subsystem of 2702.169 (emmamglass/bacterialvaginosis_interactions), a genome-scale metabolic model of Gardnerella vaginalis. It holds 3 reactions and 2 genes.
The model file names no subsystems; reactions are grouped by the subsystem or pathway that their identifiers have in BiGG, VMH, KEGG or MetaCyc, so a group may be only a fragment of its pathway.
Identifiers like gvh:HMPREF9231_0976 are KEGG genes, often of other species, which seem to stand in for this genome's matching genes.

reaction | equation | compartment | EC | gene rule | PMID
rxn34299_c: Acetate Kinase (Ec:2.7.2.1) | Acetate + ATP <=> Acetylphosphate + ADP | cytosol | 2.7.2.1, 2.7.2.15 | gvh:HMPREF9231_0976 | -
rxn34298_c: Acetyl-Coa:Phosphate Acetyltransferase | Phosphate + Acetyl-CoA <=> CoA + Acetylphosphate | cytosol | 2.3.1.8 | gvh:HMPREF9231_0975 | -
rxn01785_c: Cysteamine:oxygen oxidoreductase | Cysteamine + O2 <=> Hypotaurine + H+ | cytosol | 1.13.11.19 | - | -

Genes: gvh:HMPREF9231_0976, gvh:HMPREF9231_0975